PWY-8148 in Serinicoccus marinus
Subsystem of Serinicoccus-marinus (paromita98/RECONSTRUCTION-OF-GENOME-SCALE-METABOLIC-MODEL), a genome-scale metabolic model of Serinicoccus marinus. It holds 6 reactions and 1 gene.

1. ATP:NAD+ 2'-phosphotransferase (rxn00077_c0), EC 2.7.1.23
   ATP + NAD => H+ + ADP + NADP  (cytosol)
   Genes: NZ_CP043808_1_1884855_1883953

2. NAD kinase (GTP) (rxn10056_c0), EC 2.7.1.23
   NAD + GTP => H+ + NADP + GDP  (cytosol)
   Genes: NZ_CP043808_1_1884855_1883953

3. NAD kinase (dATP) (rxn10057_c0), EC 2.7.1.23
   NAD + dATP => H+ + NADP + dADP  (cytosol)
   Genes: NZ_CP043808_1_1884855_1883953

4. NAD kinase (dGTP) (rxn10058_c0), EC 2.7.1.23
   NAD + dGTP => H+ + NADP + dGDP  (cytosol)
   Genes: NZ_CP043808_1_1884855_1883953

5. NAD kinase (dCTP) (rxn10059_c0), EC 2.7.1.23
   NAD + dCTP => H+ + NADP + dCDP  (cytosol)
   Genes: NZ_CP043808_1_1884855_1883953

6. NAD kinase (dTTP) (rxn10060_c0), EC 2.7.1.23
   NAD + TTP => H+ + NADP + dTDP  (cytosol)
   Genes: NZ_CP043808_1_1884855_1883953